Pathway: Streptomycin biosynthesis - Candidatus Nanosynbacter sp. HMT-352
KEGG pathway nanh00521
Organism: Candidatus Nanosynbacter sp. HMT-352 (Prokaryotes > Bacteria > Bacteria incertae sedis > Nanosynbacter)
Genes are placed on KEGG's reference pathway by orthology. The organism may not use every step.
Only part of this genome's gene assignments is listed here.
Class: Metabolism > Biosynthesis of other secondary metabolites

[dTDP-L-Rha biosynthesis, Glc-1P => dTDP-L-Rha (module M00793, complete in this genome)]
(1) D-Glucose 1-phosphate => dTDP-glucose. dTTP + D-Glucose 1-phosphate <=> Diphosphate + dTDP-glucose (R02328, EC 2.7.7.24). Catalysed by glucose-1-phosphate thymidylyltransferase: rfbA (LR957_03275).
(2) dTDP-glucose => dTDP-4-oxo-6-deoxy-D-glucose. dTDP-glucose <=> dTDP-4-oxo-6-deoxy-D-glucose + H2O (R06513, EC 4.2.1.46). Catalysed by dTDP-glucose 4,6-dehydratase: rfbB (LR957_03260).
(3) dTDP-4-oxo-6-deoxy-D-glucose => dTDP-4-dehydro-beta-L-rhamnose. Reaction R06514.
(4) dTDP-4-dehydro-beta-L-rhamnose => dTDP-L-rhamnose. Reaction R02777.

[Modules complete in this genome]
- dTDP-L-Rha biosynthesis, Glc-1P => dTDP-L-Rha (M00793)
